One subsystem of target_model_Cluster14_nrps (kaist-sbml/gem), a genome-scale metabolic model of an organism or community that the file does not name: 7 reactions and 9 genes.

1. Isocitrate lyase, EC 4.1.3.1
   Isocitrate => Succinate + Glyoxylate  (cytoplasm)
   Genes: XNR_RS15675

2. malate synthase, EC 2.3.3.9
   Acetyl-CoA + Glyoxylate + H2O => L-Malate + H+ + CoA  (cytoplasm)
   Genes: XNR_RS02815 or XNR_RS15680 or XNR_RS00700

3. malic enzyme (NAD), EC 1.1.1.38, 1.1.1.39
   L-Malate + NAD+ => CO2 + NADH + Pyruvate  (cytoplasm)
   Genes: XNR_RS09145 or XNR_RS07635

4. malic enzyme (NADP), EC 1.1.1.40
   NADP+ + L-Malate => CO2 + Pyruvate + NADPH  (cytoplasm)
   Genes: XNR_RS09145 or XNR_RS07635

5. inorganic diphosphatase, EC 3.6.1.1
   H2O + Diphosphate => H+ + 2 Phosphate  (cytoplasm)
   Genes: XNR_RS16990

6. phosphoenolpyruvate carboxykinase (GTP)
   GTP + Oxaloacetate => Phosphoenolpyruvate + CO2 + GDP  (cytoplasm)
   Genes: XNR_RS20105

7. phosphoenolpyruvate carboxylase, EC 4.1.1.31
   H2O + Phosphoenolpyruvate + CO2 => H+ + Phosphate + Oxaloacetate  (cytoplasm)
   Genes: XNR_RS10265

Subsystem: Anaplerotic Reactions